blankName (saracardoso/Metabolic_Models): Formation and hydrolysis of cholesterol esters
Organism: Homo sapiens
173 reactions and 4 genes.

- cholesterol-ester-laur + H2O → cholesterol + H+ + lauric acid in the lysosome. MAR03538 (EC 3.1.1.13), encoded by LIPA or CEL. Closed in the default model.
- cholesterol-ester-tridec + H2O → cholesterol + H+ + tridecylic acid in the lysosome. MAR03539 (EC 3.1.1.13), encoded by LIPA or CEL. Closed in the default model.
- cholesterol-ester-myrist + H2O → cholesterol + H+ + myristic acid in the lysosome. MAR03540 (EC 3.1.1.13), encoded by LIPA or CEL. Closed in the default model.
- cholesterol-ester-9-tetrade + H2O → (9E)-tetradecenoic acid + cholesterol + H+ in the lysosome. MAR03541 (EC 3.1.1.13), encoded by LIPA or CEL. Closed in the default model.
- cholesterol-ester-7-tetrade + H2O → (7Z)-tetradecenoic acid + cholesterol + H+ in the lysosome. MAR03542 (EC 3.1.1.13), encoded by LIPA or CEL. Closed in the default model.
- cholesterol-ester-5-tetra + H2O → cholesterol + H+ + physeteric acid in the lysosome. MAR03543 (EC 3.1.1.13), encoded by LIPA or CEL. Closed in the default model.
- cholesterol-ester-penta + H2O → cholesterol + H+ + pentadecylic acid in the lysosome. MAR03544 (EC 3.1.1.13), encoded by LIPA or CEL. Closed in the default model.
- cholesterol-ester-palm + H2O → cholesterol + H+ + palmitate in the lysosome. MAR03545 (EC 3.1.1.13), encoded by LIPA or CEL. PMID 11230747, 8112342. Closed in the default model.
- cholesterol-ester-7-hexa + H2O → 7-palmitoleic acid + cholesterol + H+ in the lysosome. MAR03546 (EC 3.1.1.13), encoded by LIPA or CEL. Closed in the default model.
- cholesterol-ester-palmn + H2O → cholesterol + H+ + palmitolate in the lysosome. MAR03547 (EC 3.1.1.13), encoded by LIPA or CEL. Closed in the default model.
- cholesterol-ester-hepta + H2O → cholesterol + H+ + margaric acid in the lysosome. MAR03548 (EC 3.1.1.13), encoded by LIPA or CEL. Closed in the default model.
- cholesterol-ester-10-hepta + H2O → (10Z)-heptadecenoic acid + cholesterol + H+ in the lysosome. MAR03549 (EC 3.1.1.13), encoded by LIPA or CEL. Closed in the default model.
- cholesterol-ester-9-heptade + H2O → 9-heptadecylenic acid + cholesterol + H+ in the lysosome. MAR03550 (EC 3.1.1.13), encoded by LIPA or CEL. Closed in the default model.
- cholesterol-ester-stea + H2O → cholesterol + H+ + stearate in the lysosome. MAR03551 (EC 3.1.1.13), encoded by LIPA or CEL. PMID 11230747, 8112342. Closed in the default model.
- cholesterol-ester-ol + H2O → cholesterol + H+ + oleate in the lysosome. MAR03552 (EC 3.1.1.13), encoded by LIPA or CEL. PMID 11230747, 8112342. Closed in the default model.
- cholesterol-ester-13-octade + H2O → (13Z)-octadecenoic acid + cholesterol + H+ in the lysosome. MAR03553 (EC 3.1.1.13), encoded by LIPA or CEL. Closed in the default model.
- cholesterol-ester-cis-vac + H2O → cholesterol + cis-vaccenic acid + H+ in the lysosome. MAR03554 (EC 3.1.1.13), encoded by LIPA or CEL. Closed in the default model.
- cholesterol-ester-9-octa + H2O → cholesterol + elaidate + H+ in the lysosome. MAR03555 (EC 3.1.1.13), encoded by LIPA or CEL. Closed in the default model.
- cholesterol-ester-7-octade + H2O → (7Z)-octadecenoic acid + cholesterol + H+ in the lysosome. MAR03556 (EC 3.1.1.13), encoded by LIPA or CEL. Closed in the default model.
- cholesterol-ester-6,9-octa + H2O → (6Z,9Z)-octadecadienoic acid + cholesterol + H+ in the lysosome. MAR03557 (EC 3.1.1.13), encoded by LIPA or CEL. Closed in the default model.
- cholesterol-ester-nanode + H2O → cholesterol + H+ + nonadecylic acid in the lysosome. MAR03558 (EC 3.1.1.13), encoded by LIPA or CEL. Closed in the default model.
- cholesterol-ester-eico + H2O → cholesterol + eicosanoate + H+ in the lysosome. MAR03559 (EC 3.1.1.13), encoded by LIPA or CEL. Closed in the default model.
- cholesterol-ester-13-eicose + H2O → (13Z)-eicosenoic acid + cholesterol + H+ in the lysosome. MAR03560 (EC 3.1.1.13), encoded by LIPA or CEL. Closed in the default model.
- cholesterol-ester-11-eico + H2O → cholesterol + cis-gondoic acid + H+ in the lysosome. MAR03561 (EC 3.1.1.13), encoded by LIPA or CEL. Closed in the default model.
- cholesterol-ester-9-eicose + H2O → 9-eicosenoic acid + cholesterol + H+ in the lysosome. MAR03562 (EC 3.1.1.13), encoded by LIPA or CEL. Closed in the default model.
- cholesterol-ester-8,11-eico + H2O → 8,11-eicosadienoic acid + cholesterol + H+ in the lysosome. MAR03563 (EC 3.1.1.13), encoded by LIPA or CEL. Closed in the default model.
- cholesterol-ester-5,8,11-eico + H2O → cholesterol + H+ + mead acid in the lysosome. MAR03564 (EC 3.1.1.13), encoded by LIPA or CEL. Closed in the default model.
- cholesterol-ester-heneico + H2O → cholesterol + H+ + henicosanoic acid in the lysosome. MAR03565 (EC 3.1.1.13), encoded by LIPA or CEL. Closed in the default model.
- cholesterol-ester-docosa + H2O → behenic acid + cholesterol + H+ in the lysosome. MAR03566 (EC 3.1.1.13), encoded by LIPA or CEL. Closed in the default model.
- cholesterol-ester-13-docose + H2O → cholesterol + cis-erucic acid + H+ in the lysosome. MAR03567 (EC 3.1.1.13), encoded by LIPA or CEL. Closed in the default model.
- cholesterol-ester-11-docose + H2O → cholesterol + cis-cetoleic acid + H+ in the lysosome. MAR03568 (EC 3.1.1.13), encoded by LIPA or CEL. Closed in the default model.
- cholesterol-ester-trico + H2O → cholesterol + H+ + tricosanoic acid in the lysosome. MAR03569 (EC 3.1.1.13), encoded by LIPA or CEL. Closed in the default model.
- cholesterol-ester-tetraco + H2O → cholesterol + H+ + lignocerate in the lysosome. MAR03570 (EC 3.1.1.13), encoded by LIPA or CEL. Closed in the default model.
- cholesterol-ester-15-tetra + H2O → cholesterol + H+ + nervonic acid in the lysosome. MAR03571 (EC 3.1.1.13), encoded by LIPA or CEL. Closed in the default model.
- cholesterol-ester-hexacosa + H2O → cerotic acid + cholesterol + H+ in the lysosome. MAR03572 (EC 3.1.1.13), encoded by LIPA or CEL. Closed in the default model.
- cholesterol-ester-hexecose + H2O → cholesterol + H+ + ximenic acid in the lysosome. MAR03573 (EC 3.1.1.13), encoded by LIPA or CEL. Closed in the default model.
- cholesterol-ester-linolen + H2O → cholesterol + H+ + linolenate in the lysosome. MAR03574 (EC 3.1.1.13), encoded by LIPA or CEL. Closed in the default model.
- cholesterol-ester-6,9,12,15-octa + H2O → cholesterol + H+ + stearidonic acid in the lysosome. MAR03575 (EC 3.1.1.13), encoded by LIPA or CEL. Closed in the default model.
- cholesterol-ester-8,11,14,17-eico + H2O → cholesterol + H+ + omega-3-arachidonic acid in the lysosome. MAR03576 (EC 3.1.1.13), encoded by LIPA or CEL. Closed in the default model.
- cholesterol-ester-5,8,11,14,17-eico + H2O → cholesterol + EPA + H+ in the lysosome. MAR03577 (EC 3.1.1.13), encoded by LIPA or CEL. Closed in the default model.
- cholesterol-ester-7,10,13,16,19-docosa + H2O → cholesterol + DPA + H+ in the lysosome. MAR03578 (EC 3.1.1.13), encoded by LIPA or CEL. Closed in the default model.
- cholesterol-ester-9,12,15,18,21-tetra + H2O → (9Z,12Z,15Z,18Z,21Z)-TPA + cholesterol + H+ in the lysosome. MAR03579 (EC 3.1.1.13), encoded by LIPA or CEL. Closed in the default model.
- cholesterol-ester-6,9,12,15,18,21-tetra + H2O → (6Z,9Z,12Z,15Z,18Z,21Z)-THA + cholesterol + H+ in the lysosome. MAR03580 (EC 3.1.1.13), encoded by LIPA or CEL. Closed in the default model.
- cholesterol-ester-4,7,10,13,16,19-doco + H2O → cholesterol + DHA + H+ in the lysosome. MAR03581 (EC 3.1.1.13), encoded by LIPA or CEL. Closed in the default model.
- cholesterol-ester-11,14,17-eico + H2O → (11Z,14Z,17Z)-eicosatrienoic acid + cholesterol + H+ in the lysosome. MAR03582 (EC 3.1.1.13), encoded by LIPA or CEL. Closed in the default model.
- cholesterol-ester-13,16,19-doco + H2O → 13,16,19-docosatrienoic acid + cholesterol + H+ in the lysosome. MAR03583 (EC 3.1.1.13), encoded by LIPA or CEL. Closed in the default model.
- cholesterol-ester-10,13,16,19-docosa + H2O → 10,13,16,19-docosatetraenoic acid + cholesterol + H+ in the lysosome. MAR03584 (EC 3.1.1.13), encoded by LIPA or CEL. Closed in the default model.
- cholesterol-ester-12,15,18,21-tetracosa + H2O → 12,15,18,21-tetracosatetraenoic acid + cholesterol + H+ in the lysosome. MAR03585 (EC 3.1.1.13), encoded by LIPA or CEL. Closed in the default model.
- cholesterol-ester-lin + H2O → cholesterol + H+ + linoleate in the lysosome. MAR03586 (EC 3.1.1.13), encoded by LIPA or CEL. PMID 11230747, 8112342. Closed in the default model.
- cholesterol-ester-gamma-lin + H2O → cholesterol + gamma-linolenate + H+ in the lysosome. MAR03587 (EC 3.1.1.13), encoded by LIPA or CEL. Closed in the default model.
- cholesterol-ester-dihomo-gamma + H2O → cholesterol + dihomo-gamma-linolenate + H+ in the lysosome. MAR03588 (EC 3.1.1.13), encoded by LIPA or CEL. Closed in the default model.
- cholesterol-ester-arach + H2O → arachidonate + cholesterol + H+ in the lysosome. MAR03589 (EC 3.1.1.13), encoded by LIPA or CEL. PMID 11230747, 8112342. Closed in the default model.
- cholesterol-ester-7,10,13,16-docosa + H2O → adrenic acid + cholesterol + H+ in the lysosome. MAR03590 (EC 3.1.1.13), encoded by LIPA or CEL. Closed in the default model.
- cholesterol-ester-9,12,15,18-tetraco + H2O → (9Z,12Z,15Z,18Z)-TTA + cholesterol + H+ in the lysosome. MAR03591 (EC 3.1.1.13), encoded by LIPA or CEL. Closed in the default model.
- cholesterol-ester-6,9,12,15,18-tetraco + H2O → (6Z,9Z,12Z,15Z,18Z)-TPA + cholesterol + H+ in the lysosome. MAR03592 (EC 3.1.1.13), encoded by LIPA or CEL. Closed in the default model.
- cholesterol-ester-4,7,10,13,16-docosa + H2O → (4Z,7Z,10Z,13Z,16Z)-DPA + cholesterol + H+ in the lysosome. MAR03593 (EC 3.1.1.13), encoded by LIPA or CEL. Closed in the default model.
- cholesterol-ester-11,14-eicosa + H2O → (11Z,14Z)-eicosadienoic acid + cholesterol + H+ in the lysosome. MAR03594 (EC 3.1.1.13), encoded by LIPA or CEL. Closed in the default model.
- cholesterol-ester-13,16-docosa + H2O → (13Z,16Z)-docosadienoic acid + cholesterol + H+ in the lysosome. MAR03595 (EC 3.1.1.13), encoded by LIPA or CEL. Closed in the default model.
- cholesterol-ester-10,13,16-docosa + H2O → 10,13,16-docosatriynoic acid + cholesterol + H+ in the lysosome. MAR03596 (EC 3.1.1.13), encoded by LIPA or CEL. Closed in the default model.
- cholesterol + lauroyl-CoA → cholesterol-ester-laur + CoA in the endoplasmic reticulum. MAR03625 (EC 2.3.1.26), encoded by SOAT1 or SOAT2.
- cholesterol-ester-laur + H2O → cholesterol + H+ + lauric acid in the endoplasmic reticulum. MAR03684 (EC 3.1.1.13), encoded by LIPA or CEL. Closed in the default model.
- cholesterol + tridecanoyl-CoA → cholesterol-ester-tridec + CoA in the endoplasmic reticulum. MAR03626 (EC 2.3.1.26), encoded by SOAT1 or SOAT2.
- cholesterol-ester-tridec + H2O → cholesterol + H+ + tridecylic acid in the endoplasmic reticulum. MAR03685 (EC 3.1.1.13), encoded by LIPA or CEL. Closed in the default model.
- cholesterol + myristoyl-CoA → cholesterol-ester-myrist + CoA in the endoplasmic reticulum. MAR03627 (EC 2.3.1.26), encoded by SOAT1 or SOAT2.
- cholesterol-ester-myrist + H2O → cholesterol + H+ + myristic acid in the endoplasmic reticulum. MAR03686 (EC 3.1.1.13), encoded by LIPA or CEL. Closed in the default model.
- (9E)-tetradecenoyl-CoA + cholesterol → cholesterol-ester-9-tetrade + CoA in the endoplasmic reticulum. MAR03628 (EC 2.3.1.26), encoded by SOAT1 or SOAT2.
- cholesterol-ester-9-tetrade + H2O → (9E)-tetradecenoic acid + cholesterol + H+ in the endoplasmic reticulum. MAR03687 (EC 3.1.1.13), encoded by LIPA or CEL. Closed in the default model.
- (7Z)-tetradecenoyl-CoA + cholesterol → cholesterol-ester-7-tetrade + CoA in the endoplasmic reticulum. MAR03629 (EC 2.3.1.26), encoded by SOAT1 or SOAT2.
- cholesterol-ester-7-tetrade + H2O → (7Z)-tetradecenoic acid + cholesterol + H+ in the endoplasmic reticulum. MAR03688 (EC 3.1.1.13), encoded by LIPA or CEL. Closed in the default model.
- 5-tetradecenoyl-CoA + cholesterol → cholesterol-ester-5-tetra + CoA in the endoplasmic reticulum. MAR03630 (EC 2.3.1.26), encoded by SOAT1 or SOAT2.
- cholesterol-ester-5-tetra + H2O → cholesterol + H+ + physeteric acid in the endoplasmic reticulum. MAR03689 (EC 3.1.1.13), encoded by LIPA or CEL. Closed in the default model.
- cholesterol + pentadecanoyl-CoA → cholesterol-ester-penta + CoA in the endoplasmic reticulum. MAR03631 (EC 2.3.1.26), encoded by SOAT1 or SOAT2.
- cholesterol-ester-penta + H2O → cholesterol + H+ + pentadecylic acid in the endoplasmic reticulum. MAR03690 (EC 3.1.1.13), encoded by LIPA or CEL. Closed in the default model.
- cholesterol + palmitoyl-CoA → cholesterol-ester-palm + CoA in the endoplasmic reticulum. MAR03632 (EC 2.3.1.26), encoded by SOAT1 or SOAT2. PMID 2760547, 7822296, 9242919.
- cholesterol-ester-palm + H2O → cholesterol + H+ + palmitate in the endoplasmic reticulum. MAR03691 (EC 3.1.1.13), encoded by LIPA or CEL. PMID 11230747, 8112342. Closed in the default model.
- 7-hexadecenoyl-CoA + cholesterol → cholesterol-ester-7-hexa + CoA in the endoplasmic reticulum. MAR03633 (EC 2.3.1.26), encoded by SOAT1 or SOAT2.
- cholesterol-ester-7-hexa + H2O → 7-palmitoleic acid + cholesterol + H+ in the endoplasmic reticulum. MAR03692 (EC 3.1.1.13), encoded by LIPA or CEL. Closed in the default model.
- cholesterol + palmitoleoyl-CoA → cholesterol-ester-palmn + CoA in the endoplasmic reticulum. MAR03634 (EC 2.3.1.26), encoded by SOAT1 or SOAT2. PMID 2760547, 7822296, 9242919.
- cholesterol-ester-palmn + H2O → cholesterol + H+ + palmitolate in the endoplasmic reticulum. MAR03693 (EC 3.1.1.13), encoded by LIPA or CEL. PMID 11230747, 8112342. Closed in the default model.
- cholesterol + heptadecanoyl-CoA → cholesterol-ester-hepta + CoA in the endoplasmic reticulum. MAR03635 (EC 2.3.1.26), encoded by SOAT1 or SOAT2.
- cholesterol-ester-hepta + H2O → cholesterol + H+ + margaric acid in the endoplasmic reticulum. MAR03694 (EC 3.1.1.13), encoded by LIPA or CEL. Closed in the default model.
- (10Z)-heptadecenoyl-CoA + cholesterol → cholesterol-ester-10-hepta + CoA in the endoplasmic reticulum. MAR03636 (EC 2.3.1.26), encoded by SOAT1 or SOAT2.
- cholesterol-ester-10-hepta + H2O → (10Z)-heptadecenoic acid + cholesterol + H+ in the endoplasmic reticulum. MAR03695 (EC 3.1.1.13), encoded by LIPA or CEL. Closed in the default model.
- 9-heptadecenoyl-CoA + cholesterol → cholesterol-ester-9-heptade + CoA in the endoplasmic reticulum. MAR03637 (EC 2.3.1.26), encoded by SOAT1 or SOAT2.
- cholesterol-ester-9-heptade + H2O → 9-heptadecylenic acid + cholesterol + H+ in the endoplasmic reticulum. MAR03696 (EC 3.1.1.13), encoded by LIPA or CEL. Closed in the default model.
- cholesterol + stearoyl-CoA → cholesterol-ester-stea + CoA in the endoplasmic reticulum. MAR03638 (EC 2.3.1.26), encoded by SOAT1 or SOAT2. PMID 2760547, 7822296, 9242919.
- cholesterol-ester-stea + H2O → cholesterol + H+ + stearate in the endoplasmic reticulum. MAR03697 (EC 3.1.1.13), encoded by LIPA or CEL. PMID 11230747, 8112342. Closed in the default model.
- (13Z)-octadecenoyl-CoA + cholesterol → cholesterol-ester-13-octade + CoA in the endoplasmic reticulum. MAR03639 (EC 2.3.1.26), encoded by SOAT1 or SOAT2.
- cholesterol-ester-13-octade + H2O → (13Z)-octadecenoic acid + cholesterol + H+ in the endoplasmic reticulum. MAR03698 (EC 3.1.1.13), encoded by LIPA or CEL. Closed in the default model.
- cholesterol + cis-vaccenoyl-CoA → cholesterol-ester-cis-vac + CoA in the endoplasmic reticulum. MAR03640 (EC 2.3.1.26), encoded by SOAT1 or SOAT2.
- cholesterol-ester-cis-vac + H2O → cholesterol + cis-vaccenic acid + H+ in the endoplasmic reticulum. MAR03699 (EC 3.1.1.13), encoded by LIPA or CEL. Closed in the default model.
- cholesterol + oleoyl-CoA → cholesterol-ester-ol + CoA in the endoplasmic reticulum. MAR03641 (EC 2.3.1.26), encoded by SOAT1 or SOAT2. PMID 2760547, 7822296, 9242919.
- cholesterol-ester-ol + H2O → cholesterol + H+ + oleate in the endoplasmic reticulum. MAR03700 (EC 3.1.1.13), encoded by LIPA or CEL. PMID 11230747, 8112342. Closed in the default model.
- (9E)-octadecenoyl-CoA + cholesterol → cholesterol-ester-9-octa + CoA in the endoplasmic reticulum. MAR03642 (EC 2.3.1.26), encoded by SOAT1 or SOAT2.
- cholesterol-ester-9-octa + H2O → cholesterol + elaidate + H+ in the endoplasmic reticulum. MAR03701 (EC 3.1.1.13), encoded by LIPA or CEL. Closed in the default model.
- (7Z)-octadecenoyl-CoA + cholesterol → cholesterol-ester-7-octade + CoA in the endoplasmic reticulum. MAR03643 (EC 2.3.1.26), encoded by SOAT1 or SOAT2.
- (6Z,9Z)-octadecadienoyl-CoA + cholesterol → cholesterol-ester-6,9-octa + CoA in the endoplasmic reticulum. MAR03644 (EC 2.3.1.26), encoded by SOAT1 or SOAT2.
- cholesterol-ester-6,9-octa + H2O → (6Z,9Z)-octadecadienoic acid + cholesterol + H+ in the endoplasmic reticulum. MAR03703 (EC 3.1.1.13), encoded by LIPA or CEL. Closed in the default model.
- cholesterol + nonadecanoyl-CoA → cholesterol-ester-nanode + CoA in the endoplasmic reticulum. MAR03645 (EC 2.3.1.26), encoded by SOAT1 or SOAT2.
- cholesterol-ester-nanode + H2O → cholesterol + H+ + nonadecylic acid in the endoplasmic reticulum. MAR03704 (EC 3.1.1.13), encoded by LIPA or CEL. Closed in the default model.
- cholesterol + eicosanoyl-CoA → cholesterol-ester-eico + CoA in the endoplasmic reticulum. MAR03646 (EC 2.3.1.26), encoded by SOAT1 or SOAT2.
- cholesterol-ester-eico + H2O → cholesterol + eicosanoate + H+ in the endoplasmic reticulum. MAR03705 (EC 3.1.1.13), encoded by LIPA or CEL. Closed in the default model.
- (13Z)-eicosenoyl-CoA + cholesterol → cholesterol-ester-13-eicose + CoA in the endoplasmic reticulum. MAR03647 (EC 2.3.1.26), encoded by SOAT1 or SOAT2.
- cholesterol-ester-13-eicose + H2O → (13Z)-eicosenoic acid + cholesterol + H+ in the endoplasmic reticulum. MAR03706 (EC 3.1.1.13), encoded by LIPA or CEL. Closed in the default model.
- (11Z)-eicosenoyl-CoA + cholesterol → cholesterol-ester-11-eico + CoA in the endoplasmic reticulum. MAR03648 (EC 2.3.1.26), encoded by SOAT1 or SOAT2.
- cholesterol-ester-11-eico + H2O → cholesterol + cis-gondoic acid + H+ in the endoplasmic reticulum. MAR03707 (EC 3.1.1.13), encoded by LIPA or CEL. Closed in the default model.
- 9-eicosenoyl-CoA + cholesterol → cholesterol-ester-9-eicose + CoA in the endoplasmic reticulum. MAR03649 (EC 2.3.1.26), encoded by SOAT1 or SOAT2.
- cholesterol-ester-9-eicose + H2O → 9-eicosenoic acid + cholesterol + H+ in the endoplasmic reticulum. MAR03708 (EC 3.1.1.13), encoded by LIPA or CEL. Closed in the default model.
- (8Z,11Z)-eicosadienoyl-CoA + cholesterol → cholesterol-ester-8,11-eico + CoA in the endoplasmic reticulum. MAR03650 (EC 2.3.1.26), encoded by SOAT1 or SOAT2.
- cholesterol-ester-8,11-eico + H2O → 8,11-eicosadienoic acid + cholesterol + H+ in the endoplasmic reticulum. MAR03709 (EC 3.1.1.13), encoded by LIPA or CEL. Closed in the default model.
- (5Z,8Z,11Z)-eicosatrienoyl-CoA + cholesterol → cholesterol-ester-5,8,11-eico + CoA in the endoplasmic reticulum. MAR03651 (EC 2.3.1.26), encoded by SOAT1 or SOAT2.
- cholesterol-ester-5,8,11-eico + H2O → cholesterol + H+ + mead acid in the endoplasmic reticulum. MAR03710 (EC 3.1.1.13), encoded by LIPA or CEL. Closed in the default model.
- cholesterol + heneicosanoyl-CoA → cholesterol-ester-heneico + CoA in the endoplasmic reticulum. MAR03652 (EC 2.3.1.26), encoded by SOAT1 or SOAT2.
- cholesterol-ester-heneico + H2O → cholesterol + H+ + henicosanoic acid in the endoplasmic reticulum. MAR03711 (EC 3.1.1.13), encoded by LIPA or CEL. Closed in the default model.
- cholesterol + docosanoyl-CoA → cholesterol-ester-docosa + CoA in the endoplasmic reticulum. MAR03653 (EC 2.3.1.26), encoded by SOAT1 or SOAT2.
- cholesterol-ester-docosa + H2O → behenic acid + cholesterol + H+ in the endoplasmic reticulum. MAR03712 (EC 3.1.1.13), encoded by LIPA or CEL. Closed in the default model.
- (13Z)-docosenoyl-CoA + cholesterol → cholesterol-ester-13-docose + CoA in the endoplasmic reticulum. MAR03654 (EC 2.3.1.26), encoded by SOAT1 or SOAT2.
- cholesterol-ester-13-docose + H2O → cholesterol + cis-erucic acid + H+ in the endoplasmic reticulum. MAR03713 (EC 3.1.1.13), encoded by LIPA or CEL. Closed in the default model.
- (11Z)-docosenoyl-CoA + cholesterol → cholesterol-ester-11-docose + CoA in the endoplasmic reticulum. MAR03655 (EC 2.3.1.26), encoded by SOAT1 or SOAT2.
- cholesterol-ester-11-docose + H2O → cholesterol + cis-cetoleic acid + H+ in the endoplasmic reticulum. MAR03714 (EC 3.1.1.13), encoded by LIPA or CEL. Closed in the default model.
- cholesterol + tricosanoyl-CoA → cholesterol-ester-trico + CoA in the endoplasmic reticulum. MAR03656 (EC 2.3.1.26), encoded by SOAT1 or SOAT2.
- cholesterol-ester-trico + H2O → cholesterol + H+ + tricosanoic acid in the endoplasmic reticulum. MAR03715 (EC 3.1.1.13), encoded by LIPA or CEL. Closed in the default model.
- cholesterol + tetracosanoyl-CoA → cholesterol-ester-tetraco + CoA in the endoplasmic reticulum. MAR03657 (EC 2.3.1.26), encoded by SOAT1 or SOAT2.
- cholesterol-ester-tetraco + H2O → cholesterol + H+ + lignocerate in the endoplasmic reticulum. MAR03716 (EC 3.1.1.13), encoded by LIPA or CEL. Closed in the default model.
- (15Z)-tetracosenoyl-CoA + cholesterol → cholesterol-ester-15-tetra + CoA in the endoplasmic reticulum. MAR03658 (EC 2.3.1.26), encoded by SOAT1 or SOAT2.
- cholesterol-ester-15-tetra + H2O → cholesterol + H+ + nervonic acid in the endoplasmic reticulum. MAR03717 (EC 3.1.1.13), encoded by LIPA or CEL. Closed in the default model.
- cholesterol + hexacosanoyl-CoA → cholesterol-ester-hexacosa + CoA in the endoplasmic reticulum. MAR03659 (EC 2.3.1.26), encoded by SOAT1 or SOAT2.
- cholesterol-ester-hexacosa + H2O → cerotic acid + cholesterol + H+ in the endoplasmic reticulum. MAR03718 (EC 3.1.1.13), encoded by LIPA or CEL. Closed in the default model.
- cholesterol + hexacosenoyl-CoA → cholesterol-ester-hexecose + CoA in the endoplasmic reticulum. MAR03660 (EC 2.3.1.26), encoded by SOAT1 or SOAT2.
- cholesterol-ester-hexecose + H2O → cholesterol + H+ + ximenic acid in the endoplasmic reticulum. MAR03719 (EC 3.1.1.13), encoded by LIPA or CEL. Closed in the default model.
- cholesterol + linolenoyl-CoA → cholesterol-ester-linolen + CoA in the endoplasmic reticulum. MAR03661 (EC 2.3.1.26), encoded by SOAT1 or SOAT2. PMID 2760547, 7822296, 9242919.
- cholesterol-ester-linolen + H2O → cholesterol + H+ + linolenate in the endoplasmic reticulum. MAR03720 (EC 3.1.1.13), encoded by LIPA or CEL. PMID 11230747, 8112342. Closed in the default model.
- (6Z,9Z,12Z,15Z)-octadecatetraenoyl-CoA + cholesterol → cholesterol-ester-6,9,12,15-octa + CoA in the endoplasmic reticulum. MAR03662 (EC 2.3.1.26), encoded by SOAT1 or SOAT2.
- cholesterol-ester-6,9,12,15-octa + H2O → cholesterol + H+ + stearidonic acid in the endoplasmic reticulum. MAR03721 (EC 3.1.1.13), encoded by LIPA or CEL. Closed in the default model.
- (8Z,11Z,14Z,17Z)-eicosatetraenoyl-CoA + cholesterol → cholesterol-ester-8,11,14,17-eico + CoA in the endoplasmic reticulum. MAR03663 (EC 2.3.1.26), encoded by SOAT1 or SOAT2.
- cholesterol-ester-8,11,14,17-eico + H2O → cholesterol + H+ + omega-3-arachidonic acid in the endoplasmic reticulum. MAR03722 (EC 3.1.1.13), encoded by LIPA or CEL. Closed in the default model.
- (5Z,8Z,11Z,14Z,17Z)-eicosapentaenoyl-CoA + cholesterol → cholesterol-ester-5,8,11,14,17-eico + CoA in the endoplasmic reticulum. MAR03664 (EC 2.3.1.26), encoded by SOAT1 or SOAT2.
- cholesterol-ester-5,8,11,14,17-eico + H2O → cholesterol + EPA + H+ in the endoplasmic reticulum. MAR03723 (EC 3.1.1.13), encoded by LIPA or CEL. Closed in the default model.
- (7Z,10Z,13Z,16Z,19Z)-docosapentaenoyl-CoA + cholesterol → cholesterol-ester-7,10,13,16,19-docosa + CoA in the endoplasmic reticulum. MAR03665 (EC 2.3.1.26), encoded by SOAT1 or SOAT2.
- cholesterol-ester-7,10,13,16,19-docosa + H2O → cholesterol + DPA + H+ in the endoplasmic reticulum. MAR03724 (EC 3.1.1.13), encoded by LIPA or CEL. Closed in the default model.
- (9Z,12Z,15Z,18Z,21Z)-tetracosapentaenoyl-CoA + cholesterol → cholesterol-ester-9,12,15,18,21-tetra + CoA in the endoplasmic reticulum. MAR03666 (EC 2.3.1.26), encoded by SOAT1 or SOAT2.
- cholesterol-ester-9,12,15,18,21-tetra + H2O → (9Z,12Z,15Z,18Z,21Z)-TPA + cholesterol + H+ in the endoplasmic reticulum. MAR03725 (EC 3.1.1.13), encoded by LIPA or CEL. Closed in the default model.
- (6Z,9Z,12Z,15Z,18Z,21Z)-tetracosahexaenoyl-CoA + cholesterol → cholesterol-ester-6,9,12,15,18,21-tetra + CoA in the endoplasmic reticulum. MAR03667 (EC 2.3.1.26), encoded by SOAT1 or SOAT2.
- cholesterol-ester-6,9,12,15,18,21-tetra + H2O → (6Z,9Z,12Z,15Z,18Z,21Z)-THA + cholesterol + H+ in the endoplasmic reticulum. MAR03726 (EC 3.1.1.13), encoded by LIPA or CEL. Closed in the default model.
- (4Z,7Z,10Z,13Z,16Z,19Z)-docosahexaenoyl-CoA + cholesterol → cholesterol-ester-4,7,10,13,16,19-doco + CoA in the endoplasmic reticulum. MAR03668 (EC 2.3.1.26), encoded by SOAT1 or SOAT2.
- cholesterol-ester-4,7,10,13,16,19-doco + H2O → cholesterol + DHA + H+ in the endoplasmic reticulum. MAR03727 (EC 3.1.1.13), encoded by LIPA or CEL. Closed in the default model.
- (11Z,14Z,17Z)-eicosatrienoyl-CoA + cholesterol → cholesterol-ester-11,14,17-eico + CoA in the endoplasmic reticulum. MAR03669 (EC 2.3.1.26), encoded by SOAT1 or SOAT2.
- cholesterol-ester-11,14,17-eico + H2O → (11Z,14Z,17Z)-eicosatrienoic acid + cholesterol + H+ in the endoplasmic reticulum. MAR03728 (EC 3.1.1.13), encoded by LIPA or CEL. Closed in the default model.
- 13,16,19-docosatrienoyl-CoA + cholesterol → cholesterol-ester-13,16,19-doco + CoA in the endoplasmic reticulum. MAR03670 (EC 2.3.1.26), encoded by SOAT1 or SOAT2.
- cholesterol-ester-13,16,19-doco + H2O → 13,16,19-docosatrienoic acid + cholesterol + H+ in the endoplasmic reticulum. MAR03729 (EC 3.1.1.13), encoded by LIPA or CEL. Closed in the default model.
- 10,13,16,19-docosatetraenoyl-CoA + cholesterol → cholesterol-ester-10,13,16,19-docosa + CoA in the endoplasmic reticulum. MAR03671 (EC 2.3.1.26), encoded by SOAT1 or SOAT2.
- 12,15,18,21-tetracosatetraenoyl-CoA + cholesterol → cholesterol-ester-12,15,18,21-tetracosa + CoA in the endoplasmic reticulum. MAR03672 (EC 2.3.1.26), encoded by SOAT1 or SOAT2.
- cholesterol + linoleoyl-CoA → cholesterol-ester-lin + CoA in the endoplasmic reticulum. MAR03673 (EC 2.3.1.26), encoded by SOAT1 or SOAT2. PMID 2760547, 7822296, 9242919.
- cholesterol-ester-lin + H2O → cholesterol + H+ + linoleate in the endoplasmic reticulum. MAR03732 (EC 3.1.1.13), encoded by LIPA or CEL. PMID 11230747, 8112342. Closed in the default model.
- cholesterol + gamma-linolenoyl-CoA → cholesterol-ester-gamma-lin + CoA in the endoplasmic reticulum. MAR03674 (EC 2.3.1.26), encoded by SOAT1 or SOAT2. PMID 2760547, 7822296, 9242919.
- cholesterol-ester-gamma-lin + H2O → cholesterol + gamma-linolenate + H+ in the endoplasmic reticulum. MAR03733 (EC 3.1.1.13), encoded by LIPA or CEL. PMID 11230747, 8112342. Closed in the default model.
- cholesterol + dihomo-gamma-linolenoyl-CoA → cholesterol-ester-dihomo-gamma + CoA in the endoplasmic reticulum. MAR03675 (EC 2.3.1.26), encoded by SOAT1 or SOAT2.
- cholesterol-ester-dihomo-gamma + H2O → cholesterol + dihomo-gamma-linolenate + H+ in the endoplasmic reticulum. MAR03734 (EC 3.1.1.13), encoded by LIPA or CEL. Closed in the default model.
- arachidonyl-CoA + cholesterol → cholesterol-ester-arach + CoA in the endoplasmic reticulum. MAR03676 (EC 2.3.1.26), encoded by SOAT1 or SOAT2. PMID 2760547, 7822296, 9242919.
- cholesterol-ester-arach + H2O → arachidonate + cholesterol + H+ in the endoplasmic reticulum. MAR03735 (EC 3.1.1.13), encoded by LIPA or CEL. PMID 11230747, 8112342. Closed in the default model.
- (7Z,10Z,13Z,16Z)-docosatetraenoyl-CoA + cholesterol → cholesterol-ester-7,10,13,16-docosa + CoA in the endoplasmic reticulum. MAR03677 (EC 2.3.1.26), encoded by SOAT1 or SOAT2.
- cholesterol-ester-7,10,13,16-docosa + H2O → adrenic acid + cholesterol + H+ in the endoplasmic reticulum. MAR03736 (EC 3.1.1.13), encoded by LIPA or CEL. Closed in the default model.
- (9Z,12Z,15Z,18Z)-tetracosatetraenoyl-CoA + cholesterol → cholesterol-ester-9,12,15,18-tetraco + CoA in the endoplasmic reticulum. MAR03678 (EC 2.3.1.26), encoded by SOAT1 or SOAT2.
- cholesterol-ester-9,12,15,18-tetraco + H2O → (9Z,12Z,15Z,18Z)-TTA + cholesterol + H+ in the endoplasmic reticulum. MAR03737 (EC 3.1.1.13), encoded by LIPA or CEL. Closed in the default model.
- (6Z,9Z,12Z,15Z,18Z)-tetracosapentaenoyl-CoA + cholesterol → cholesterol-ester-6,9,12,15,18-tetraco + CoA in the endoplasmic reticulum. MAR03679 (EC 2.3.1.26), encoded by SOAT1 or SOAT2.
- cholesterol-ester-6,9,12,15,18-tetraco + H2O → (6Z,9Z,12Z,15Z,18Z)-TPA + cholesterol + H+ in the endoplasmic reticulum. MAR03738 (EC 3.1.1.13), encoded by LIPA or CEL. Closed in the default model.
- (4Z,7Z,10Z,13Z,16Z)-docosapentaenoyl-CoA + cholesterol → cholesterol-ester-4,7,10,13,16-docosa + CoA in the endoplasmic reticulum. MAR03680 (EC 2.3.1.26), encoded by SOAT1 or SOAT2.
- cholesterol-ester-4,7,10,13,16-docosa + H2O → (4Z,7Z,10Z,13Z,16Z)-DPA + cholesterol + H+ in the endoplasmic reticulum. MAR03739 (EC 3.1.1.13), encoded by LIPA or CEL. Closed in the default model.
- (11Z,14Z)-eicosadienoyl-CoA + cholesterol → cholesterol-ester-11,14-eicosa + CoA in the endoplasmic reticulum. MAR03681 (EC 2.3.1.26), encoded by SOAT1 or SOAT2.
- cholesterol-ester-11,14-eicosa + H2O → (11Z,14Z)-eicosadienoic acid + cholesterol + H+ in the endoplasmic reticulum. MAR03740 (EC 3.1.1.13), encoded by LIPA or CEL. Closed in the default model.
- (13Z,16Z)-docosadienoyl-CoA + cholesterol → cholesterol-ester-13,16-docosa + CoA in the endoplasmic reticulum. MAR03682 (EC 2.3.1.26), encoded by SOAT1 or SOAT2.
- cholesterol-ester-13,16-docosa + H2O → (13Z,16Z)-docosadienoic acid + cholesterol + H+ in the endoplasmic reticulum. MAR03741 (EC 3.1.1.13), encoded by LIPA or CEL. Closed in the default model.
- 10,13,16-docosatrienoyl-CoA + cholesterol → cholesterol-ester-10,13,16-docosa + CoA in the endoplasmic reticulum. MAR03683 (EC 2.3.1.26), encoded by SOAT1 or SOAT2.

Genes: LIPA, CEL, SOAT1, SOAT2